One subsystem of Path2Models BMID000000141356, a genome-scale metabolic model of Zymomonas mobilis subsp. pomaceae (strain ATCC 29192 / JCM 10191 / NBRC 13757 / NCIMB 11200 / NRRL B-4491): 6 reactions and 8 genes.
The model assigns no subsystems; reactions are grouped by the KEGG pathway of their KEGG reaction, so a group may be only a fragment of its pathway. Arrows are two-way because the pipeline did not curate directions.

- 2 H(+) + succinate(2-) + NADPH <-> 4-oxobutanoate + H2O + NADP(+) in the intracellular. Succinate-semialdehyde:NADP+ oxidoreductase (EC 1.2.1.16, 1.2.1.79), encoded by Zymop_1090 or Zymop_1367. KEGG R00714.
- 2 H(+) + NADH(2-) + succinate(2-) <-> 4-oxobutanoate + H2O + NAD(+) in the intracellular. Succinate-semialdehyde:NAD+ oxidoreductase (EC 1.2.1.16, 1.2.1.24), encoded by Zymop_1090 or Zymop_1367. KEGG R00713.
- 3,4-dihydroxyphenylethyleneglycol + NAD(+) <-> H(+) + NADH(2-) + 3,4-dihydroxymandelaldehyde in the intracellular. 3,4-dihydroxyphenylethyleneglycol:NAD+ oxidoreductase (EC 1.1.1.1), encoded by Zymop_1395 or Zymop_1514. KEGG R04880.
- 2-oxoglutarate + L-tyrosine zwitterion <-> 3-(4-hydroxyphenyl)pyruvate + L-glutamate in the intracellular. L-tyrosine:2-oxoglutarate aminotransferase (EC 2.6.1.1, 2.6.1.5, 2.6.1.57, 2.6.1.9), encoded by Zymop_0855 or Zymop_0655 or Zymop_0787 or Zymop_0331. KEGG R00734.
- H(+) + H2O + dioxygen + L-tyrosine zwitterion <-> H(+) + NH4(+) + 3-(4-hydroxyphenyl)pyruvate + hydrogen peroxide in the intracellular. L-Tyrosine:oxygen oxidoreductase (deaminating) (EC 1.4.3.2), encoded by Zymop_0331 or Zymop_0655 or Zymop_0787 or Zymop_0855. KEGG R00729.
- pyruvate + L-tyrosine zwitterion <-> 3-(4-hydroxyphenyl)pyruvate + L-alanine zwitterion in the intracellular. L-tyrosine:pyruvate aminotransferase (EC 2.6.1.58), encoded by Zymop_0331 or Zymop_0655 or Zymop_0787 or Zymop_0855. KEGG R09254.

Subsystem: Tyrosine metabolism